One subsystem of EMBL GEMs Clostridium botulinum A str Hall, a genome-scale metabolic model of Clostridium botulinum A str Hall: 4 reactions and 4 genes.
The model file names no subsystems; reactions are grouped by the subsystem or pathway that their identifiers have in BiGG, VMH, KEGG or MetaCyc, so a group may be only a fragment of its pathway.

- DCMP + H+ + H2O ⇌ DUMP + Ammonium in the cytosol. DCMP deaminase (EC 3.5.4.12), encoded by YP_001386105.1.
- Cytosine + Alpha-D-Ribose 1-phosphate → Cytidine + Phosphate in the cytosol. Pyrimidine-nucleoside phosphorylase (cytosine) (EC 2.4.2.2), encoded by YP_001387661.1.
- Cytidine + ITP → CMP + H+ + IDP in the cytosol. ITP:cytidine 5'-phosphotransferase (EC 2.7.1.48), encoded by YP_001388266.1.
- ITP + Uridine → H+ + IDP + UMP in the cytosol. Uridine kinase (ITP:Uridine) (EC 2.7.1.48), encoded by YP_001386152.1 or YP_001388266.1.

Subsystem: Pyrimidine metabolism